Reactions with no subsystem in an organism or community that the file does not name
Subsystem of model_1 (rafaefarrukh/BSc_Thesis), a genome-scale metabolic model of an organism or community that the file does not name. It holds 17 reactions and 11 genes.

- AMP + H2O => IMP + Ammonia in the cytosol. AMP deaminase, encoded by BHNFPM_03042.
- Chorismate + Ammonia => Anthranilate + H2O + Pyruvate in the cytosol. Anthranilate synthase (NH3), encoded by BHNFPM_02551.
- L-Arginine + H2O => L-Citrulline + H+ + Ammonia in the cytosol. Arginine deiminase, encoded by BHNFPM_03534.
- 1,4-Dihydroxy-2-naphthoate + NAD+ + All-trans-Octaprenyl diphosphate => 2-Demethylmenaquinone 8 + CO2 + NADH + Diphosphate in the cytosol. 1 4 dihydroxy 2 naphthoate octaprenyltransferase, no gene assigned.
- Fumarate + H+ + NADH => NAD+ + Succinate in the cytosol. Fumarate reductase NADH, encoded by BHNFPM_03304.
- D-Galactose <=> Alpha D galactose in the cytosol. Aldose 1 epimerase, no gene assigned.
- Alpha D galactose + ATP => ADP + Alpha-D-Galactose 1-phosphate + H+ in the cytosol. Galactokinase, encoded by BHNFPM_03866.
- L-Glutamate + H2O + NADP+ => 2-Oxoglutarate + 2 H+ + NADPH + Ammonia in the cytosol. Glutamate dehydrogenase (NADP), encoded by BHNFPM_03862. Closed in the default model.
- H+ + Bicarbonate <=> Carbonic acid in the cytosol. Carboxylic acid dissociation, spontaneous (no gene). MetaNetX MNXR138494.
- 2-Hydroxyphenylacetate + H+ + NADH + O2 => H2O + Homogentisate + NAD+ in the cytosol. 2--hydroxyphenylacetate hydroxylase, no gene assigned.
- 5-Formyltetrahydrofolate + H+ <=> H2O + 5,10-Methenyltetrahydrofolate in the cytosol. MTAM_1, no gene assigned.
- Hydrogen peroxide + H+ + NADH => 2 H2O + NAD+ in the cytosol. NADH peroxidase (EC 1.11.1.1), encoded by BHNFPM_04402 and BHNFPM_04403. Rhea 18509, 18510; KEGG R00090; MetaNetX MNXR101879.
- 6 Reduced ferredoxin + 7 H+ + Nitrite => 6 Oxidized ferredoxin + 2 H2O + Ammonia in the cytosol. Ferredoxin-Nitrite Reductase, encoded by BHNFPM_02415.
- H+ + NADH + O2 => Hydrogen peroxide + NAD+ in the cytosol. NADH oxidase (EC 1.6.3.1, 1.6.3.3), encoded by BHNFPM_01699. Rhea 11264, 11265; KEGG R07171; MetaNetX MNXR102010.
- H2O + Urea => CO2 + 2 Ammonia in the cytosol. Urease, encoded by BHNFPM_02574.
- 0.000223 10-Formyltetrahydrofolate + 0.513689 L-Alanine + 0.000223 S-Adenosyl-L-methionine + 0.295792 L-Arginine + 0.241055 L-Asparagine + 0.241055 L-Aspartate + 54.1248 ATP + 0.005205 Calcium + 0.005205 Chloride + 0.000576 CoA + 0.0001 Co2+ + 0.133508 CTP + 0.000709 Copper + 0.09158 L-Cysteine + 0.026166 DATP + 0.027017 DCTP + 0.027017 DGTP + 0.026166 DTTP + 0.000223 FAD + 0.006715 Fe2+ + 0.007808 Iron (Fe3+) + 0.26316 L-Glutamine + 0.26316 L-Glutamate + 0.612638 Glycine + 0.001 Glycerol teichoic acid n45 unlinked unsubstituted + 0.001 Glycerol teichoic acid n45 unlinked D ala substituted + 0.001 Glycerol teichoic acid n45 unlinked glucose substituted + 0.215096 GTP + 48.6015 H2O + 0.094738 L-Histidine + 0.290529 L-Isoleucine + 0.195193 Potassium + 0.450531 L-Leucine + 5e-05 Lipoteichoic acid n24 linked glucose substituted + 5e-05 Lipoteichoic acid n24 linked N acetyl D glucosamine + 5e-05 Lipoteichoic acid n24 linked D alanine substituted + 5e-05 Lipoteichoic acid n24 linked unsubstituted + 0.343161 L-Lysine + 0.153686 L-Methionine + 0.008675 Magnesium + 0.000223 5,10-Methylenetetrahydrofolate + 0.000691 Manganese + 0.0001 Menaquinol 8 + 0.001831 NAD+ + 0.000447 NADP+ + 0.01 Peptidoglycan subunit of Bacillus subtilis + 0.185265 L-Phenylalanine + 0.221055 L-Proline + 0.000223 Pyridoxal 5'-phosphate + 0.000223 Riboflavin C17H20N4O6 + 0.215792 L-Serine + 0.004338 Sulfate + 0.000223 5,6,7,8-Tetrahydrofolate + 0.000223 Thiamine diphosphate + 0.253687 L-Threonine + 0.056843 L-Tryptophan + 0.137896 L-Tyrosine + 0.144104 UTP + 0.423162 L-Valine + 0.000341 Zinc => 53.95 ADP + 53.95 H+ + 53.9457 Phosphate + 0.773903 Diphosphate in the cytosol. Biomass reaction, no gene assigned.
- (R)-3-hydroxybutyryl-CoA => CoA + Poly-beta-hydroxybutyrate in the cytosol. PHB synthetase, no gene assigned.